1262696.0 (lanl/friendlyNets): Exchange and demand reactions
Organism: Alistipes sp. CAG:514
72 reactions.

Boundary reactions, extracellular space, both ways: H+; Adenosine; Pb; Deoxyuridine; PPi; Cd2+; Cbl; Inosine; Cytidine; Ca2+; Cu2+; Glycerol-3-phosphate; Thymidine; chromate; Fe2+; Deoxyadenosine; Uridine; Deoxycytidine; Xylose; Deoxyguanosine; Glucuronate; Deoxyinosine; D-Galacturonate; Phosphate; Na+; Co2+; Guanosine; Cl-; Hg2+; Mg; L-Fucose; K+; Vitamin B12; Uracil; Adenine; Calomide; Oxalate; Formate; H2O; fe3; O2; CO2.

Boundary reactions, cytosol, leaves the system: Biomass; glycogen(n-1); S-Adenosyl-4-methylthio-2-oxobutanoate.

Boundary reactions, extracellular space, enters the system: Thiamin; Mn2+; L-Methionine S-oxide; Folate; Choline sulfate; Myristic acid; L-Histidine; Riboflavin; L-Tryptophan; Gly-Met; GSH; Zn2+; Putrescine; Ala-Leu; BET; Sucrose; 8-Amino-7-oxononanoate; Heme; Dephospho-CoA; ddca; met-L-ala-L; L-Isoleucine; L-Valine; L-Arginine; S-Adenosyl-L-methionine; 1,2-Diacyl-sn-glycerol dioctadecanoyl.

Boundary reactions, extracellular space, leaves the system: 7-8-Diaminononanoate.